Histidine metabolism in an organism or community that the file does not name
Subsystem of SRR9275122.asm1 (Gibbons-Lab/2021_microbiome_course_data), a genome-scale metabolic model of an organism or community that the file does not name. It holds 18 reactions and 17 genes.
The model file names no subsystems; reactions are grouped by the subsystem or pathway that their identifiers have in BiGG, VMH, KEGG or MetaCyc, so a group may be only a fragment of its pathway.

reaction | equation | compartment | EC | gene rule | PMID
N Formyl L glutamate amidohydrolase | N-Formyl-L-glutamate + H2O → Formate + L-Glutamate + H+ | cytosol | - | - | -
Histidinol-phosphate transaminase | L-Glutamate + 3-(Imidazol-4-yl)-2-oxopropyl phosphate → 2-Oxoglutarate + L-Histidinol phosphate | cytosol | 2.6.1.9 | k141_246_7 or k141_96_7 or (k141_460_7 and k141_96_7) | -
Histidinol-phosphatase | H2O + L-Histidinol phosphate → L-Histidinol + Phosphate | cytosol | 3.1.3.15 | k141_246_6 or k141_62_34 | -
Histidinol dehydrogenase, cytosol | H2O + L-Histidinol + 2 NAD+ → 3 H+ + L-Histidine + 2 NADH | cytosol | 1.1.1.23 | k141_437_16 | -
Histidase r | L-Histidine → Ammonium + Urocanate | cytosol | 4.3.1.3 | k141_27_3 | -
Urocanase | H2O + Urocanate → 4-Imidazolone-5-propanoate | cytosol | 4.2.1.49 | k141_359_77 | -
Imidazolonepropionase | 4-Imidazolone-5-propanoate + H2O → N-Formimidoyl-L-glutamate | cytosol | 3.5.2.7 | k141_27_1 or k141_359_79 | -
Formimidoyltransferase cyclodeaminase | N-Formimidoyl-L-glutamate + 5,6,7,8-Tetrahydrofolate → 5-Formiminotetrahydrofolate + L-Glutamate | cytosol | 2.1.2.5, 4.3.1.4 | k141_359_78 | -
Histidinol dehydrogenase | H2O + L-Histidinol + 2 NAD+ → 3 H+ + L-Histidine + 2 NADH | cytosol | 1.1.1.23 | k141_437_16 | -
Histidinol dehydrogenase step (Histidinal forming) | L-Histidinol + NAD+ ⇌ H+ + L-histidinal + NADH | cytosol | - | k141_437_16 | -
Histidinol dehydrogenase (histidine forming) | H2O + L-histidinal + NAD+ → 2 H+ + L-Histidine + NADH | cytosol | - | k141_437_16 | -
Phosphoribosylpyrophosphate synthetase | ATP + Alpha-D-Ribose 5-phosphate ⇌ AMP + H+ + 5-Phospho-alpha-D-ribose 1-diphosphate | cytosol | 2.7.6.1 | k141_179_12 | -
ATP phosphoribosyltransferase | ATP + 5-Phospho-alpha-D-ribose 1-diphosphate → Diphosphate + 1-(5-Phosphoribosyl)-ATP | cytosol | 2.4.2.17 | k141_437_15 | -
Phosphoribosyl-ATP pyrophosphatase | H2O + 1-(5-Phosphoribosyl)-ATP → H+ + Diphosphate + 1-(5-Phosphoribosyl)-AMP | cytosol | 3.6.1.31 | k141_437_16 or k141_44_11 or k141_96_4 | -
Phosphoribosyl-AMP cyclohydrolase | H2O + 1-(5-Phosphoribosyl)-AMP → 1-(5-Phosphoribosyl)-5-[(5-phosphoribosylamino)methylideneamino]imidazole-4-carboxamide | cytosol | 3.5.4.19 | k141_437_16 or k141_96_4 | -
1-(5-phosphoribosyl)-5-[(5-phosphoribosylamino)methylideneamino)imidazole-4-carboxamide isomerase | 1-(5-Phosphoribosyl)-5-[(5-phosphoribosylamino)methylideneamino]imidazole-4-carboxamide ⇌ 5-[(5-phospho-1-deoxyribulos-1-ylamino)methylideneamino]-1-(5-phosphoribosyl)imidazole-4-carboxamide | cytosol | 5.3.1.16 | k141_96_6 | -
Imidazole-glycerol-3-phosphate synthase | L-Glutamine + 5-[(5-phospho-1-deoxyribulos-1-ylamino)methylideneamino]-1-(5-phosphoribosyl)imidazole-4-carboxamide → 5-Amino-1-(5-Phospho-D-ribosyl)imidazole-4-carboxamide + D-erythro-1-(Imidazol-4-yl)glycerol 3-phosphate + L-Glutamate + H+ | cytosol | 2.4.2.-, 4.1.3.- | k141_96_5 or k141_96_7 or (k141_96_5 and k141_96_7) | -
Imidazoleglycerol-phosphate dehydratase | D-erythro-1-(Imidazol-4-yl)glycerol 3-phosphate → H2O + 3-(Imidazol-4-yl)-2-oxopropyl phosphate | cytosol | 4.2.1.19 | k141_246_6 | -

Genes: k141_437_15, k141_359_78, k141_437_16, k141_27_3, k141_246_6, k141_62_34, k141_246_7, k141_96_7, k141_460_7, k141_96_5, k141_27_1, k141_359_79, k141_96_4, k141_44_11, k141_96_6, k141_179_12, k141_359_77